AGORA2 Streptococcus agalactiae FSL S3 586: Valine, leucine, and isoleucine metabolism
Organism: Streptococcus agalactiae FSL S3 586
11 reactions and 5 genes.

reaction | equation | compartment | EC | gene rule | PMID
ACLS: acetolactate synthase | H+ + 2 Pyruvate -> (S)-2-Acetolactate + CO2 | cytosol | 2.2.1.6 | alsS [WP_000140344.1] | -
ACLS_a: pyruvatethiamin diphosphate acetaldehydetransferase | H+ + Pyruvate + Thiamine diphosphate -> CO2 + Hydroxy ethyl Thiamin diphosphate | cytosol | 2.2.1.6 | SAG0014_RS15450 or alsS [WP_000140344.1] | -
HIBD: 3 hydroxyisobutyrate dehydrogenase | 3-hydroxy-2-methylpropanoate + NAD+ -> 2-methyl-3-oxopropanoate + H+ + NADH | cytosol | 1.1.1.31 | SAG0014_RS23940 | -
ILETA: Isoleucine Transaminase | 2-Oxoglutarate + L-isoleucine <-> 3-methyl-2-oxopentanoate + L-glutamate | cytosol | 2.6.1.42 | 1154776.3.1949_18.peg | -
OIVD3: 2-oxoisovalerate dehydrogenase (acylating; 3-methyl-2-oxopentanoate) | 3-methyl-2-oxopentanoate + CoA + NAD+ -> 2-methylbutanoyl-CoA(4-) + CO2 + NADH | cytosol | 1.2.1.25 | - | -
LEUTA: Leucine Transaminase | 2-Oxoglutarate + L-leucine <-> 4-methyl-2-oxopentanoate + L-glutamate | cytosol | 2.6.1.42, 2.6.1.6, 2.6.1.67 | 1154776.3.1949_18.peg | -
OIVD1r: 2-oxoisovalerate dehydrogenase (acylating; 4-methyl-2-oxopentaoate) | 4-methyl-2-oxopentanoate + CoA + NAD+ <-> CO2 + Isovaleryl-CoA + NADH | cytosol | 1.2.1.25 | - | -
VALTA: Valine Transaminase | 2-Oxoglutarate + L-valine <-> 3-methyl-2-oxobutanoate + L-glutamate | cytosol | 2.6.1.42, 2.6.1.6 | 1154776.3.1949_18.peg | -
KARA2: ketol-acid reductoisomerase (2-Acetolactate) | (S)-2-Aceto-2-hydroxybutanoate + H+ + NADPH <-> (R)-2,3-Dihydroxy-3-methylpentanoate + NADP+ | cytosol | 1.1.1.86 | - | -
DHAD2: Dihydroxy-acid dehydratase (2,3-dihydroxy-3-methylpentanoate) | (R)-2,3-Dihydroxy-3-methylpentanoate -> 3-methyl-2-oxopentanoate + H2O | cytosol | 4.2.1.9 | - | -
MMCOAHL: (2R,3S)-2-methylmalyl-CoA hydro-lyase (2-methylfumaryl-CoA-forming) | L-erythro-3-Methylmalyl-CoA <-> H2O + H+ + Mesaconyl-CoA | cytosol | - | WP_000667361.1 | -